Pathway: Biotin metabolism - Burkholderia mallei 2000031063
KEGG pathway bmai00780
Organism: Burkholderia mallei 2000031063 (Prokaryotes > Bacteria > Betaproteobacteria > Burkholderia)
Projected from a reference pathway through KEGG orthologs, so not all of it need apply to this organism.
Class: Metabolism > Metabolism of cofactors and vitamins

## Biotin biosynthesis, pimeloyl-ACP/CoA => biotin (module M00123, complete in this genome)
1) Pimeloyl-[acyl-carrier protein] => 8-Amino-7-oxononanoate. Pimeloyl-[acyl-carrier protein] + L-Alanine <=> 8-Amino-7-oxononanoate + Acyl-carrier protein + CO2 (R10124, EC 2.3.1.47). Catalysed by 8-amino-7-oxononanoate synthase: DM57_2120.
2) New starting compound: Pimeloyl-CoA => 8-Amino-7-oxononanoate. Pimeloyl-CoA + L-Alanine <=> 8-Amino-7-oxononanoate + CoA + CO2 (R03210, EC 2.3.1.47). Catalysed by 8-amino-7-oxononanoate synthase: DM57_2120.
3) 8-Amino-7-oxononanoate => 7,8-Diaminononanoate. S-Adenosyl-L-methionine + 8-Amino-7-oxononanoate <=> S-Adenosyl-4-methylthio-2-oxobutanoate + 7,8-Diaminononanoate (R03231, EC 2.6.1.62). Catalysed by adenosylmethionine---8-amino-7-oxononanoate aminotransferase: DM57_2119.
4) 7,8-Diaminononanoate => Dethiobiotin. ATP + 7,8-Diaminononanoate + CO2 <=> ADP + Orthophosphate + Dethiobiotin (R03182, EC 6.3.3.3). Catalysed by dethiobiotin synthetase: DM57_2121.
5) Dethiobiotin => Biotin. Dethiobiotin + Sulfur donor + 2 S-Adenosyl-L-methionine + 2 e- + 2 H+ <=> Biotin + 2 L-Methionine + 2 5'-Deoxyadenosine (R01078, EC 2.8.1.6). Catalysed by biotin synthase: DM57_2122.

## Pimeloyl-ACP biosynthesis, BioC-BioH pathway, malonyl-ACP => pimeloyl-ACP (module M00572, partly present)
1) Malonyl-[acyl-carrier protein] => Malonyl-[acp] methyl ester. S-Adenosyl-L-methionine + Malonyl-[acyl-carrier protein] <=> S-Adenosyl-L-homocysteine + Malonyl-[acp] methyl ester (R09543, EC 2.1.1.197). Catalysed by malonyl-CoA O-methyltransferase: DM57_1855.
2) Malonyl-[acp] methyl ester => 3-Ketoglutaryl-[acp] methyl ester. Malonyl-[acp] methyl ester + Malonyl-[acyl-carrier protein] <=> 3-Ketoglutaryl-[acp] methyl ester + CO2 + Acyl-carrier protein (R10115, EC 2.3.1.179). Catalysed by 3-oxoacyl-[acyl-carrier-protein] synthase II: DM57_2553.
3) 3-Ketoglutaryl-[acp] methyl ester => 3-Hydroxyglutaryl-[acp] methyl ester. 3-Ketoglutaryl-[acp] methyl ester + NADPH + H+ <=> 3-Hydroxyglutaryl-[acp] methyl ester + NADP+ (R10116, EC 1.1.1.100). Catalysed by 3-oxoacyl-[acyl-carrier protein] reductase: DM57_10220, DM57_11200, fabG (DM57_2551), fabG (DM57_2730), DM57_685.
4) 3-Hydroxyglutaryl-[acp] methyl ester => Enoylglutaryl-[acp] methyl ester. 3-Hydroxyglutaryl-[acp] methyl ester <=> Enoylglutaryl-[acp] methyl ester + H2O (R10117, EC 4.2.1.59). Catalysed by 3-hydroxyacyl-[acyl-carrier-protein] dehydratase: fabZ (DM57_371).
5) Enoylglutaryl-[acp] methyl ester => Glutaryl-[acp] methyl ester. Enoylglutaryl-[acp] methyl ester + NADPH + H+ <=> Glutaryl-[acp] methyl ester + NADP+ (R10118, EC 1.3.1.10). Catalysed by enoyl-[acyl-carrier protein] reductase I: DM57_10030, DM57_431.
6) Glutaryl-[acp] methyl ester => 3-Ketopimeloyl-[acp] methyl ester. Glutaryl-[acp] methyl ester + Malonyl-[acyl-carrier protein] <=> 3-Ketopimeloyl-[acp] methyl ester + CO2 + Acyl-carrier protein (R10119, EC 2.3.1.179). Catalysed by 3-oxoacyl-[acyl-carrier-protein] synthase II: DM57_2553.
7) 3-Ketopimeloyl-[acp] methyl ester => 3-Hydroxypimeloyl-[acp] methyl ester. 3-Ketopimeloyl-[acp] methyl ester + NADPH + H+ <=> 3-Hydroxypimeloyl-[acp] methyl ester + NADP+ (R10120, EC 1.1.1.100). Catalysed by 3-oxoacyl-[acyl-carrier protein] reductase: DM57_10220, DM57_11200, fabG, DM57_685.
8) 3-Hydroxypimeloyl-[acp] methyl ester => Enoylpimeloyl-[acp] methyl ester. 3-Hydroxypimeloyl-[acp] methyl ester <=> Enoylpimeloyl-[acp] methyl ester + H2O (R10121, EC 4.2.1.59). Catalysed by 3-hydroxyacyl-[acyl-carrier-protein] dehydratase: fabZ.
9) Enoylpimeloyl-[acp] methyl ester => Pimeloyl-[acyl-carrier protein] methyl ester. Enoylpimeloyl-[acp] methyl ester + NADPH + H+ <=> Pimeloyl-[acyl-carrier protein] methyl ester + NADP+ (R10122, EC 1.3.1.10). Catalysed by enoyl-[acyl-carrier protein] reductase I: DM57_10030, DM57_431.
10) Pimeloyl-[acyl-carrier protein] methyl ester => Pimeloyl-[acyl-carrier protein]. Reaction R09725. No gene is listed for this step.

## Further reactions
8-Amino-7-(carboxyamino)nonanoate => Dethiobiotin. 8-Amino-7-(carboxyamino)nonanoate + ATP <=> Dethiobiotin + ADP + Orthophosphate (R12934, EC 6.3.3.3). Catalysed by dethiobiotin synthetase: DM57_2121.
Biotin => Biotinyl-5'-AMP. ATP + Biotin <=> Diphosphate + Biotinyl-5'-AMP (R01074, EC 6.3.4.15). Catalysed by BirA family transcriptional regulator, biotin operon repressor / biotin---[acetyl-CoA-carboxylase] ligase: DM57_2085.
Biotinyl-5'-AMP => Holo-[carboxylase]. Biotinyl-5'-AMP + Apo-[carboxylase] <=> AMP + Holo-[carboxylase] (R05145, EC 6.3.4.15). Catalysed by BirA family transcriptional regulator, biotin operon repressor / biotin---[acetyl-CoA-carboxylase] ligase: DM57_2085.

## Modules complete in this genome
Biotin biosynthesis, pimeloyl-ACP/CoA => biotin (M00123)
